AGORA2 Escherichia coli O104 H4 str 11 02318: Folate metabolism
Organism: Escherichia coli O104 H4 str 11 02318
29 reactions and 36 genes.

1. 4-amino-4-deoxychorismate synthase (ADCS), EC 2.6.1.85
   chorismate + L-glutamine => 4-amino-4-deoxychorismate + L-glutamate  (cytosol)
   Genes: 1240773.3.1016_22.peg or 1240773.3.2805_21.peg

2. 4-aminobenzoate synthase (ADCL), EC 4.1.3.38
   4-amino-4-deoxychorismate => 4-Aminobenzoate + H+ + Pyruvate  (cytosol)
   Genes: 1240773.3.154.peg

3. dihydropteroate synthase (DHPS), EC 2.5.1.15
   2-Amino-4-hydroxy-6-hydroxymethyl-7,8-dihydropteridine + 4-Aminobenzoate => Dihydropteroate + H2O  (cytosol)
   Genes: (WP_000259029.1 or WP_000764731.1 or BAE66_RS13160) or WP_000445231.1

4. dihydrofolate synthase (DHFS), EC 6.3.2.12
   ATP + Dihydropteroate + L-glutamate => ADP + 7,8-Dihydrofolate + H+ + phosphate  (cytosol)
   Genes: 1240773.3.1623_11_19.peg

5. dihydrofolate reductase (DHFOR2), EC 1.5.1.3
   7,8-Dihydrofolate + NADP+ <=> Folate + NADPH  (cytosol)
   Genes: BAE66_RS03670 or (BAE66_RS15795 or BAE66_RS20665 or WP_000624375.1)

6. Dihydrofolate Reductase (DHFR), EC 1.5.1.3
   7,8-Dihydrofolate + H+ + NADPH <=> NADP+ + 5,6,7,8-Tetrahydrofolate  (cytosol)
   Genes: 1240773.3.4132_12.peg

7. 5-Formyltetrahydrofolate:L-glutamate N-formiminotransferase (5MTHFGLUNFT)
   5-formyltetrahydrofolate(2-) + L-glutamate <=> H+ + N-Formyl-L-glutamate + 5,6,7,8-Tetrahydrofolate  (cytosol)
   Genes: BAE66_RS13685 or WP_000004454.1

8. TetrahydrofolateL-glutamate gamma-ligase (ADP-forming) (FPGS_tm), EC 6.3.2.17
   ATP + L-glutamate + 5,6,7,8-Tetrahydrofolate => ADP + H+ + phosphate + Tetrahydrofolyl-[Glu](2)  (cytosol)
   Genes: 1240773.3.1623_11_19.peg

9. Glutamate formiminotransferase (EC 2.1.2.5) @ Glutamate formyltransferase (GLUFORT)
   5-Formiminotetrahydrofolate + L-glutamate <=> N-Formimidoyl-L-glutamate + H+ + 5,6,7,8-Tetrahydrofolate  (cytosol)
   Genes: BAE66_RS13685 or WP_000004454.1

10. Glycine Cleavage System (GLYCL), EC 2.1.2.10
   Glycine + NAD+ + 5,6,7,8-Tetrahydrofolate => CO2 + 5,10-Methylenetetrahydrofolate + NADH + Ammonium  (cytosol)
   Genes: BAE66_RS09170 or WP_001028614.1 or WP_000173474.1

11. methylenetetrahydrofolate reductase NADPH2 (METFR), EC 1.5.1.20
   5-Methyltetrahydrofolate + NADP+ <=> 2 H+ + 5,10-Methylenetetrahydrofolate + NADPH  (cytosol)
   Genes: WP_000007520.1 or BAE66_RS17625

12. Methylenetetrahydrofolate Dehydrogenase (NADP) (MTHFD), EC 1.5.1.5
   5,10-Methylenetetrahydrofolate + NADP+ <=> 5,10-Methenyltetrahydrofolate + NADPH  (cytosol)
   Genes: BAE66_RS23190 and BAE66_RS23190

13. aminomethyltransferase (FOMETR)
   5-formyltetrahydrofolate(2-) + H+ <=> H2O + 5,10-Methenyltetrahydrofolate  (cytosol)
   Genes: BAE66_RS09170 or WP_001028614.1 or WP_000173474.1

14. Methenyltetrahydrofolate Cyclohydrolase (MTHFC), EC 3.5.4.9
   H2O + 5,10-Methenyltetrahydrofolate <=> 10-Formyltetrahydrofolate + H+  (cytosol)
   Genes: BAE66_RS23190 and BAE66_RS23190

15. Folylpolyglutamate Synthetase (10Fthf) (FPGS7), EC 6.3.2.17
   10-Formyltetrahydrofolate + ATP + 4 L-glutamate => 10-formyltetrahydrofolate-[Glu](5) + ADP + 3 H2O + H+ + phosphate  (cytosol)
   Genes: BAE66_RS08140 and BAE66_RS08140

16. formyltetrahydrofolate deformylase (FTHFD), EC 3.5.1.10
   10-Formyltetrahydrofolate + H2O => Formate + H+ + 5,6,7,8-Tetrahydrofolate  (cytosol)
   Genes: WP_000555849.1 or BAE66_RS01305

17. rxn03005 (THFHL)
   N2-Formyl-N1-(5-phospho-D-ribosyl)glycinamide + 2 H+ + 5,6,7,8-Tetrahydrofolate <=> N1-(5-Phospho-D-ribosyl)glycinamide + H2O + 5,10-Methenyltetrahydrofolate  (cytosol)
   Genes: WP_000173474.1 or WP_001028614.1 or BAE66_RS09170

18. dihydropteroate synthase (FOLD3), EC 2.5.1.15
   2-Amino-4-hydroxy-6-hydroxymethyl-7,8-dihydropteridine diphosphate + 4-Aminobenzoate => Dihydropteroate + Diphosphate  (cytosol)
   Genes: 1240773.3.2644.peg or 1240773.3.3177.peg

19. alkaline phosphatase (Dihydroneopterin) (AKP1), EC 3.1.3.1
   7,8-dihydroneopterin 3-triphosphate(4-) + 3 H2O => Dihydroneopterin + 2 H+ + 3 phosphate  (cytosol)
   Genes: BAE66_RS22440 or WP_001351506.1

20. dihydroneopterin aldolase (DHNPA), EC 4.1.2.25
   Dihydroneopterin => 2-Amino-4-hydroxy-6-hydroxymethyl-7,8-dihydropteridine + glycolaldehyde  (cytosol)
   Genes: 1240773.3.2517_7.peg

21. 2-amino-4-hydroxy-6-hydroxymethyldihydropteridine diphosphokinase (HPPK), EC 2.7.6.3
   2-Amino-4-hydroxy-6-hydroxymethyl-7,8-dihydropteridine + ATP => 2-Amino-4-hydroxy-6-hydroxymethyl-7,8-dihydropteridine diphosphate + AMP + H+  (cytosol)
   Genes: 1240773.3.4232.peg

22. Meso-diaminopimelate D-dehydrogenase (DAPMDH), EC 1.4.1.16
   meso-2,6-Diaminoheptanedioate + H2O + NADP+ <=> H+ + L-2-Amino-6-oxopimelate + NADPH + Ammonium  (cytosol)
   Genes: 1240773.3.2169.peg

23. Dihydroneopterin triphosphate pyrophosphatase (DNTPPA), EC 3.6.1.-
   7,8-dihydroneopterin 3-triphosphate(4-) + H2O => Dihydroneopterin monophosphate + H+ + Diphosphate  (cytosol)

24. Dihydroneopterin monophosphate dephosphorylase (DNMPPA), EC 3.6.1.-
   Dihydroneopterin monophosphate + H2O => Dihydroneopterin + phosphate  (cytosol)

25. 5-Formethyltetrahydrofolate Cyclo-Ligase (FTHFCL), EC 6.3.3.2
   5-formyltetrahydrofolate(2-) + ATP => ADP + 5,10-Methenyltetrahydrofolate + phosphate  (cytosol)
   Genes: BAE66_RS11270 or WP_000192748.1

26. GTP 7, 8-8, 9-Dihydrolase (r0120), EC 3.5.4.16
   GTP + H2O => Formamidopyrimidine nucleoside triphosphate  (cytosol)
   Genes: BAE66_RS07350 or (BAE66_RS16105 or WP_001065695.1)

27. Formamidopyrimidine Nucleoside Triphosphate 7, 8-8, 9-Dihydrolase (r0775), EC 3.5.4.16
   Formamidopyrimidine nucleoside triphosphate + H2O => 2,5-Diaminopyrimidine nucleoside triphosphate + Formate + H+  (cytosol)
   Genes: BAE66_RS07350 or (WP_001065695.1 or BAE66_RS16105)

28. GTP 7, 8-8, 9-Dihydrolase (r0777), EC 3.5.4.16
   2,5-Diaminopyrimidine nucleoside triphosphate => 2,5-Diamino-6-(5-triphosphoryl-3,4-trihydroxy-2-oxopentyl)- amino-4-oxopyrimidine  (cytosol)
   Genes: BAE66_RS07350 or (BAE66_RS16105 or WP_001065695.1)

29. 2-Amino-4-Hydroxy-6- (Erythro-1, 2, 3-Trihydroxypropyl) Dihydropteridine Triphosphate 7, 8-8, 9-Dihydrolase (r0708), EC 3.5.4.16
   7,8-dihydroneopterin 3-triphosphate(4-) + H2O => 2,5-Diamino-6-(5-triphosphoryl-3,4-trihydroxy-2-oxopentyl)- amino-4-oxopyrimidine  (cytosol)
   Genes: BAE66_RS07350 or (BAE66_RS16105 or WP_001065695.1)

Genes: BAE66_RS13685, WP_000004454.1, 1240773.3.154.peg, 1240773.3.1016_22.peg, 1240773.3.2805_21.peg, BAE66_RS22440, WP_001351506.1, 1240773.3.2169.peg, BAE66_RS03670, BAE66_RS15795, BAE66_RS20665, WP_000624375.1, 1240773.3.4132_12.peg, 1240773.3.1623_11_19.peg, 1240773.3.2517_7.peg, WP_000259029.1, WP_000764731.1, BAE66_RS13160, WP_000445231.1, 1240773.3.2644.peg, 1240773.3.3177.peg, BAE66_RS09170, WP_001028614.1, WP_000173474.1, BAE66_RS08140, BAE66_RS11270, WP_000192748.1, WP_000555849.1, BAE66_RS01305, 1240773.3.4232.peg, WP_000007520.1, BAE66_RS17625, BAE66_RS23190, BAE66_RS07350, BAE66_RS16105, WP_001065695.1